One subsystem of Generated by homology with MetaCyc database (JunGeng/Microbiota-D3), a genome-scale metabolic model of Thomasclavelia ramosa DSM 1402: 4 reactions and 3 genes.

reaction | equation | compartment | EC | gene rule | PMID
inosine monophosphate cyclohydrolase;IMP cyclohydrolase | IMP + H2O <=> 5-formamido-1-(5-phospho-D-ribosyl)-imidazole-4-carboxamide | system | 3.5.4.10 | purH [WP_003537602.1] | -
phosphoribosylaminoimidazolecarboxamide formyltransferase;AICAR transformylase;aminoimidazole carboxamide ribonucleotide formyltransferase | 5-amino-1-(5-phospho-D-ribosyl)imidazole-4-carboxamide + FORMYL-THF-GLU-N <=> 5-formamido-1-(5-phospho-D-ribosyl)-imidazole-4-carboxamide + H4PteGlun | system | 2.1.2.3 | purH [WP_003537602.1] | -
phosphoribosylaminoimidazole-succinocarboxamide synthase;phosphoribosylamidoimidazole-succinocarboxamide synthetase | ATP + L-aspartate + 5-amino-1-(5-phospho-D-ribosyl)imidazole-4-carboxylate => ADP + 5'-phosphoribosyl-4-(N-succinocarboxamide)-5-aminoimidazole + H+ + phosphate | system | 6.3.2.6 | purC [WP_003537599.1] | -
adenylosuccinate lyase;SAICAR lyase;5'-phosphoribosyl-4-(N-succinocarboxamide)-5-aminoimidazole lyase | 5'-phosphoribosyl-4-(N-succinocarboxamide)-5-aminoimidazole <=> 5-amino-1-(5-phospho-D-ribosyl)imidazole-4-carboxamide + fumarate | system | 4.3.2.2 | WP_008791642.1 | -

Genes: purH, WP_008791642.1, purC

Subsystem: inosine-5'-phosphate biosynthesis I